Klebsiella_variicola_Metacyc (JunGeng/Microbiota-D3): L-leucine degradation I
Organism: Klebsiella variicola
3 reactions and 4 genes.

- 2-oxoglutarate + L-leucine ⇌ 4-methyl-2-oxopentanoate + L-glutamate in the system. L-leucine:2-oxoglutarate aminotransferase;leucine aminotransferase;leucine transaminase (EC 2.6.1.6, 2.6.1.42), encoded by WP_008807980.1 or WP_040968440.1.
- 4-methyl-2-oxopentanoate + CoA + NAD+ → CO2 + isovaleryl-CoA + NADH in the system. 4-methyl-2-oxopentanoate dehydrogenase (EC 1.2.1.25), encoded by WP_039102881.1.
- ETF-Oxidized + isovaleryl-CoA + H+ → 3-methylcrotonyl-CoA + ETF-Reduced in the system. isovaleryl-CoA dehydrogenase;isovaleryl-CoA:FAD oxidoreductase (EC 1.3.8.4), encoded by WP_038422026.1.

Genes: WP_038422026.1, WP_008807980.1, WP_040968440.1, WP_039102881.1